# Methane metabolism - Pseudoxanthomonas suwonensis J1
KEGG pathway psuw00680
Organism: Pseudoxanthomonas suwonensis J1 (Prokaryotes > Bacteria > other Gammaproteobacteria > Pseudoxanthomonas)
The steps and any description are KEGG's general ones. This genome's genes are matched to them by orthology.
Class: Metabolism > Energy metabolism

Serine biosynthesis, glycerate-3P => serine (module M00020, partly present):
Step 1: 3-Phospho-D-glycerate => 3-Phosphonooxypyruvate. 3-Phospho-D-glycerate + NAD+ <=> 3-Phosphonooxypyruvate + NADH + H+ (R01513, EC 1.1.1.95). Catalysed by D-3-phosphoglycerate dehydrogenase / 2-oxoglutarate reductase: WQ53_14340.
Step 2: 3-Phosphonooxypyruvate => O-Phospho-L-serine. O-Phospho-L-serine + 2-Oxoglutarate <=> 3-Phosphonooxypyruvate + L-Glutamate (R04173, EC 2.6.1.52). Catalysed by phosphoserine aminotransferase: WQ53_14820.
Step 3: O-Phospho-L-serine => L-Serine. Reaction R00582. No gene is listed for this step.

Further reactions:
Glycine => L-Serine. 5,10-Methylenetetrahydrofolate + Glycine + H2O <=> Tetrahydrofolate + L-Serine (R00945, EC 2.1.2.1). Catalysed by glycine hydroxymethyltransferase: glyA (WQ53_11405).
2-Phospho-D-glycerate <=> Phosphoenolpyruvate. 2-Phospho-D-glycerate <=> Phosphoenolpyruvate + H2O (R00658, EC 4.2.1.11). Catalysed by enolase 1/2/3: eno (WQ53_12720).
Phosphoenolpyruvate => Oxaloacetate. Orthophosphate + Oxaloacetate <=> H2O + Phosphoenolpyruvate + CO2 (R00345, EC 4.1.1.31). Catalysed by phosphoenolpyruvate carboxylase: WQ53_04655.
Oxaloacetate => (S)-Malate. (S)-Malate + NAD+ <=> Oxaloacetate + NADH + H+ (R00342, EC 1.1.1.37). Catalysed by malate dehydrogenase: WQ53_03595.
Acetate <=> Acetyl-CoA. ATP + Acetate + CoA <=> AMP + Diphosphate + Acetyl-CoA (R00235, EC 6.2.1.1). Catalysed by acetyl-CoA synthetase: WQ53_06650.
(2R)-3-Sulfolactate => 3-Sulfopyruvate. (2R)-3-Sulfolactate + NAD+ <=> 3-Sulfopyruvate + NADH + H+ (R07136, EC 1.1.1.37). Catalysed by malate dehydrogenase: WQ53_03595.
Glycerone phosphate <=> D-Fructose 1,6-bisphosphate. D-Fructose 1,6-bisphosphate <=> Glycerone phosphate + D-Glyceraldehyde 3-phosphate (R01068, EC 4.1.2.13). Catalysed by fructose-bisphosphate aldolase, class I: WQ53_11930, WQ53_07630.
D-Fructose 6-phosphate => D-Fructose 1,6-bisphosphate. ATP + D-Fructose 6-phosphate <=> ADP + D-Fructose 1,6-bisphosphate (R00756, EC 2.7.1.11). Catalysed by ATP-dependent phosphofructokinase / diphosphate-dependent phosphofructokinase: WQ53_05030.
L-Serine => 5,10-Methylenetetrahydromethanopterin. L-Serine + 5,6,7,8-Tetrahydromethanopterin <=> 5,10-Methylenetetrahydromethanopterin + Glycine + H2O (R09099, EC 2.1.2.1). Catalysed by glycine hydroxymethyltransferase: glyA.
2-Phospho-D-glycerate <=> 3-Phospho-D-glycerate (R01518, EC 5.4.2.11). Catalysed by 2,3-bisphosphoglycerate-dependent phosphoglycerate mutase: gpmA (WQ53_01470).
Pyruvate => Phosphoenolpyruvate. ATP + Pyruvate + H2O <=> AMP + Phosphoenolpyruvate + Orthophosphate (R00199, EC 2.7.9.2). Catalysed by pyruvate, water dikinase: WQ53_00140.
S-(Hydroxymethyl)glutathione => S-Formylglutathione. S-(Hydroxymethyl)glutathione + NAD+ <=> S-Formylglutathione + NADH + H+ (R06983, EC 1.1.1.284). Catalysed by S-(hydroxymethyl)glutathione dehydrogenase / alcohol dehydrogenase: WQ53_09655.
S-Formylglutathione => Formate. S-Formylglutathione + H2O <=> Formate + Glutathione (R00527, EC 3.1.2.12). Catalysed by S-formylglutathione hydrolase: WQ53_09665.
